Triacylglycerol Degradation TG(18:2(9Z,12Z)/18:0/18:0) (SMP0013057, PW013921)

Organism: Arabidopsis thaliana
Category: Metabolite Pathway / Metabolic

Summary
In higher plants, the primary seed storage reserve is triacylglycerol rather than carbohydrates. Thus, triacylglycerol degradation is an important pathway from which plants obtain energy for growth. First, triacylglycerol lipase, an enzyme localized to the oil body (storage vacuole) membrane, catalyzes the conversion of a triglyceride into a 1,2-diglyceride. Second, the predicted enzyme diglyceride lipase (coloured orange in the image) is theorized to catalyze the conversion of a 1,2-diglyceride iinto a 2-acylglycerol. Third, a 2-acylglycerol is spontaneously converted into a 1-monoglyceride. Fourth, acylhydrolase catalyzes the conversion of a 1-monoglyceride into glycerol. Fifth, glycerol kinase catalyzes the conversion of glycerol into glycerol 3-phosphate. Sixth, glycerol-3-phosphate dehydrogenase (coloured dark green in the image), localized to the mitochondrial inner membrane, catalyzes the conversion of glycerol 3-phosphate into glycerone phosphate.

Reactions
1. Water + TG(18:2(9Z,12Z)/18:0/18:0) => DG(18:2(9Z,12Z)/18:0/0:0) + Stearic acid + Hydrogen Ion; enzyme: triacylglycerol lipase (SDP1); EC 3.1.1.3
2. Water + DG(18:2(9Z,12Z)/18:0/0:0) => Linoleic acid + Hydrogen Ion + MG(0:0/18:0/0:0); enzyme: diglyceride lipase (?); EC 3.1.1.34/3.1.1.79
3. MG(0:0/18:0/0:0) => MG(18:0/0:0/0:0); spontaneous
4. Water + MG(18:0/0:0/0:0) => Glycerol + Stearic acid + Hydrogen Ion; enzyme: acylhydrolase (DSEL); EC 3.1.1.23
5. Glycerol + Adenosine triphosphate <=> Adenosine diphosphate + Hydrogen Ion + Glycerol 3-phosphate; enzyme: glycerol kinase (NHO1); EC 2.7.1.30
6. Transport: Glycerol 3-phosphate [Cytosol] => Glycerol 3-phosphate [Mitochondrial Inner Membrane]; transporter: glycerol 3-phosphate transporter (?)
7. Glycerol 3-phosphate + an electron-transfer quinone => Glycerone phosphate + electron-transfer quinol; enzyme: glycerol-3-phosphate dehydrogenase (SDP6); EC 1.1.5.3

Linked pathways
diacylglycerol and triacylglycerol biosynthesis via TG(18:2(9Z,12Z)/18:0/18:0)

Proteins
glycerol kinase (NHO1, Q9M8L4); acylhydrolase (DSEL, O49523); glycerol 3-phosphate transporter (?, Z0Z000); glycerol-3-phosphate dehydrogenase (SDP6, Q9SS48); diglyceride lipase (?, Z0Z000); triacylglycerol lipase (SDP1, Q9LZA6)

Metabolites
Adenosine diphosphate; Adenosine triphosphate; DG(18:2(9Z,12Z)/18:0/0:0); Glycerol; Glycerol 3-phosphate; Glycerone phosphate; Hydrogen Ion; Linoleic acid; MG(0:0/18:0/0:0); MG(18:0/0:0/0:0); Stearic acid; TG(18:2(9Z,12Z)/18:0/18:0); Water; an electron-transfer quinone; electron-transfer quinol

References
PMID 22303259, PMID 21477884, PMID 14756771, PMID 12586344, PMID 11130712, PMID 27862469, PMID 11130713